AGORA2 Bifidobacterium longum subsp longum CMCC P0001: Arginine and proline metabolism
Organism: Bifidobacterium longum subsp longum CMCC P0001
23 reactions and 32 genes.

1. 1-Pyrroline-4-hydroxy-2-carboxylate aminohydrolase (decyclizing) (1P4H2CBXLAH), EC 3.5.4.22
   1-Pyrroline-4-hydroxy-2-carboxylate + H2O + H+ <=> 2,5-Dioxopentanoate + Ammonium  (cytosol)
   Genes: F778_RS0101080

2. 5-deoxyadenosine nuclosidase (5DOAN)
   5-Deoxyadenosine + H2O => 5-deoxyribose + Adenine  (cytosol)

3. acetylglutamate kinase (ACGK), EC 2.7.2.8
   N-acetyl-L-glutamate(2-) + ATP => N-acetyl-L-gamma-glutamyl phosphate(3-) + ADP  (cytosol)
   Genes: 1266716.3.61_19_1.peg

4. N-acetylornithine carbamoyltransferase (ACOCT), EC 2.1.3.9
   N(2)-acetyl-L-ornithine + Carbamoyl phosphate => N-Acetyl-L-citrulline + phosphate  (cytosol)
   Genes: WP_013140777.1 or F778_RS0101215

5. Trans-aconitate methyltransferase (ACONMT), EC 2.1.1.144
   trans-Aconitate + S-Adenosyl-L-methionine => E-3-carboxy-2-pentenedioate 6-methyl ester + S-Adenosyl-L-homocysteine  (cytosol)
   Genes: F778_RS10265

6. acetylornithine transaminase (ACOTA), EC 2.6.1.11
   N(2)-acetyl-L-ornithine + 2-Oxoglutarate <=> 2-acetamido-5-oxopentanoate + L-glutamate  (cytosol)
   Genes: 1266716.3.60_7.peg

7. glutamate 5-kinase (GLU5K), EC 2.7.2.11
   ATP + L-glutamate => ADP + L-Glutamate 5-phosphate  (cytosol)
   Genes: 1266716.3.1412.peg

8. Glutamate-5-semialdehyde dehydrogenase, reversible (G5SDr), EC 1.2.1.41
   L-Glutamate 5-phosphate + H+ + NADPH <=> L-Glutamate 5-semialdehyde + NADP+ + phosphate  (cytosol)
   Genes: 1266716.3.96.peg

9. L-Ornithine:2-oxo-acid aminotransferase (ORNOAAT)
   2-Oxocarboxylate + Ornithine <=> L-Glutamate 5-semialdehyde + H+ + L-2-Amino acid  (cytosol)
   Genes: WP_013141319.1

10. L-ornithine:2-oxoglutarate aminotransferase (ORNAT)
   2-Oxoglutarate + Ornithine <=> 3,4-Dihydro-2H-Pyrrole-2-carboxylate + L-glutamate + H2O + H+  (cytosol)
   Genes: WP_013141319.1

11. Adenosylmethionine Decarboxylase (ADMDC), EC 4.1.1.50
   S-Adenosyl-L-methionine + H+ => S-Adenosylmethioninamine + CO2  (cytosol)

12. Creatinine iminohydrolase (CRTNIH)
   creatinine + H2O + H+ <=> N-Methylhydantoin + Ammonium  (cytosol)
   Genes: F778_RS0101070

13. L-Erythro-4-Hydroxyglutamate:2-Oxoglutarate Aminotransferase (EHGLAT), EC 2.6.1.1
   2-Oxoglutarate + erythro-4-hydroxy-L-glutamate(1-) => 4-hydroxy-2-oxoglutarate(2-) + L-glutamate  (cytosol)
   Genes: F778_RS0102690 or F778_RS0108495 or F778_RS0109740 or WP_013140708.1 or WP_038426030.1 or WP_013141373.1 or F778_RS0103615 or WP_038425995.1 or WP_050569357.1

14. gamma-glutamyl-gamma aminobutyric acid dehydrogenase (GGGABADr), EC 1.2.1.-
   gamma-glutamyl-gamma-butyraldehyde + H2O + NADP+ <=> gamma-glutamyl-gamma aminobutyric acid + 2 H+ + NADPH  (cytosol)
   Genes: F778_RS0105135 or WP_013140075.1

15. Gamma-glutamyl-gamma aminobutyric acid dehydrogenase, NAD (GGGABARr), EC 1.2.1.-
   gamma-glutamyl-gamma-butyraldehyde + H2O + NAD+ <=> gamma-glutamyl-gamma aminobutyric acid + 2 H+ + NADH  (cytosol)
   Genes: F778_RS0105135 or WP_013140075.1

16. methylthioadenosine nucleosidase (MTAN), EC 3.2.2.16
   5-Methylthioadenosine + H2O => 5-Methylthio-D-ribose + Adenine  (cytosol)
   Genes: (WP_038426107.1 or F778_RS0107110) and F778_RS0107110

17. L-ProlineNADP+ 5-oxidoreductase (P5CRyr), EC 1.5.1.2
   NADP+ + L-proline <=> 1-Pyrroline-5-carboxylate + 2 H+ + NADPH  (cytosol)
   Genes: WP_013140582.1 or F778_RS0109265 or F778_RS0101535 or WP_012577140.1

18. L-ProlineNAD+ 5-Oxidoreductase (PRO1x), EC 1.5.1.2, 1.5.99.8
   NAD+ + L-proline => 1-Pyrroline-5-carboxylate + 2 H+ + NADH  (cytosol)
   Genes: WP_013140582.1 or F778_RS0109265 or F778_RS0101535 or WP_012577140.1

19. Spermidine:putrescine 4-aminobutyltransferase (PSCNABT)
   Putrescine + Spermidine <=> trimethylenediaminium + Homospermidine  (cytosol)
   Genes: WP_038425977.1

20. 4-Guanidinobutanoate amidinohydrolase (4GBTAH)
   4-Guanidinobutanoate + H2O <=> 4-Aminobutanoate + Urea  (cytosol)
   Genes: F778_RS0106315 or WP_013141114.1

21. L-Arginine:glycine amidinotransferase (ARGAMDTR)
   4-Aminobutanoate + L-arginine <=> 4-Guanidinobutanoate + Ornithine  (cytosol)
   Genes: WP_003829348.1 or F778_RS0101210

22. ornithine transaminase (ORNTA), EC 2.6.1.13
   2-Oxoglutarate + Ornithine => L-Glutamate 5-semialdehyde + L-glutamate  (cytosol)
   Genes: WP_013141319.1

23. urease (UREA), EC 3.5.1.5
   H2O + 2 H+ + Urea => CO2 + 2 Ammonium  (cytosol)

Genes: F778_RS0101080, F778_RS0106315, WP_013141114.1, 1266716.3.61_19_1.peg, WP_013140777.1, F778_RS0101215, F778_RS10265, 1266716.3.60_7.peg, WP_003829348.1, F778_RS0101210, F778_RS0101070, F778_RS0102690, F778_RS0108495, F778_RS0109740, WP_013140708.1, WP_038426030.1, WP_013141373.1, F778_RS0103615, WP_038425995.1, WP_050569357.1, 1266716.3.96.peg, F778_RS0105135, WP_013140075.1, 1266716.3.1412.peg, WP_038426107.1, F778_RS0107110, WP_013141319.1, WP_013140582.1, F778_RS0109265, F778_RS0101535, WP_012577140.1, WP_038425977.1